iNovo_engineered_2022 (GLBRC/iNovo): Carotenoid biosynthesis
Organism: an organism or community that the file does not name
9 reactions and 5 genes.
The model file names no subsystems; reactions are grouped by the subsystem or pathway that their identifiers have in BiGG, VMH, KEGG or MetaCyc, so a group may be only a fragment of its pathway.

- 2 Geranylgeranyl diphosphate → Diphosphate + Prephytoene diphosphate in the cytosol. geranylgeranyl-diphosphate:geranylgeranyl-diphosphate geranylgeranyltransferase, encoded by SARO_RS09080 or SARO_RS09590. KEGG R02065.
- Prephytoene diphosphate → Diphosphate + Phytoene in the cytosol. prephytoene diphosphate:geranylgeranyl-diphosphate geranylgeranyltransferase, encoded by SARO_RS09080 or SARO_RS09590. KEGG R04218.
- Phytoene + NAD+ → H+ + Phytofluene + NADH in the cytosol. 15-cis-phytoene:acceptor oxidoreductase2, encoded by SARO_RS09090. KEGG R09692.
- Phytofluene + NAD+ → NADH + H+ + Carotene in the cytosol. 15-cis-phytoene:acceptor oxidoreductase1, encoded by SARO_RS09090. KEGG R04787.
- Carotene + NADH + Oxygen + H+ → Neurosporene + 2 H2O + NAD+ in the cytosol. zeta-Carotene, hydrogen-donor:oxygen oxidoreductase, encoded by SARO_RS09090. KEGG R04798.
- Neurosporene + NADH + Oxygen + H+ → Lycopene + NAD+ + 2 H2O in the cytosol. Neurosporene, hydrogen-donor:oxygen oxidoreductase, encoded by SARO_RS09090. KEGG R04800.
- gamma-Carotene → beta-Carotene in the cytosol. carotenoid beta-end group lyase1, encoded by SARO_RS09095. KEGG R03824.
- beta-Carotene + 2 reduced ferredoxin + Oxygen + 2 H+ → beta-Cryptoxanthin + 2 oxidized ferredoxin + H2O in the cytosol. beta-carotene,reduced ferredoxin [iron-sulfur] cluster:oxygen 3-oxidoreductase, encoded by SARO_RS05825. KEGG R07558.
- beta-Cryptoxanthin + 2 reduced ferredoxin + 2 H+ + Oxygen → Zeaxanthin + 2 oxidized ferredoxin + H2O in the cytosol. beta-cryptoxanthin,reduced ferredoxin [iron-sulfur] cluster:oxygen 3-oxidoreductase, encoded by SARO_RS05825. KEGG R07559.